methylglyoxal degradation III in an organism or community that the file does not name
Subsystem of SRR22360815_bin.18 (ParkinsonLab/Chicken_microbiome), a genome-scale metabolic model of an organism or community that the file does not name. It holds 26 reactions and 1 gene.
The model file names no subsystems; reactions are grouped by the subsystem or pathway that their identifiers have in BiGG, VMH, KEGG or MetaCyc, so a group may be only a fragment of its pathway.

reaction | equation | compartment | EC | gene rule | PMID
Glycerol:NAD+ oxidoreductase | NAD + Glycerol <=> H+ + NADH + D-Glyceraldehyde | cytosol | 1.1.1.21, 1.1.1.139 | k141_144780_1509_709 | -
Glycerol:NADP+ oxidoreductase | NADP + Glycerol <=> H+ + D-Glyceraldehyde + NADPH | cytosol | 1.1.1.21, 1.1.1.139 | k141_144780_1509_709 | -
Xylitol:NADP+ oxidoreductase | NADP + Xylitol <=> H+ + NADPH + Xylose | cytosol | 1.1.1.21, 1.1.1.139 | k141_144780_1509_709 | -
L-Arabitol:NAD+ 1-oxidoreductase | NAD + L-Lyxitol <=> H+ + NADH + L-Arabinose | cytosol | 1.1.1.21, 1.1.1.139 | k141_144780_1509_709 | -
L-Arabitol:NADP+ 1-oxidoreductase | NADP + L-Lyxitol <=> H+ + NADPH + L-Arabinose | cytosol | 1.1.1.21, 1.1.1.139 | k141_144780_1509_709 | -
D-Glucitol:NADP+ 1-oxidoreductase | NADP + Sorbitol <=> H+ + NADPH + D-Glucose | cytosol | 1.1.1.21, 1.1.1.139 | k141_144780_1509_709 | -
Propane-1,2-diol:NAD+ 1-oxidoreductase | NADP + 1,2-Propanediol <=> H+ + NADPH + Lactaldehyde | cytosol | 1.1.1.21, 1.1.1.139 | k141_144780_1509_709 | -
Lactaldehyde:NAD+ 1-oxidoreductase | NAD + Lactaldehyde <=> H+ + NADH + 2-Oxopropanal | cytosol | 1.1.1.21, 1.1.1.139 | k141_144780_1509_709 | -
(R)-Lactaldehyde:NAD+ oxidoreductase | NAD + D-Lactaldehyde <=> H+ + NADH + 2-Oxopropanal | cytosol | 1.1.1.21, 1.1.1.139 | k141_144780_1509_709 | -
Lactaldehyde:NAD+ 1-oxidoreductase | NAD + L-Lactaldehyde <=> H+ + NADH + 2-Oxopropanal | cytosol | 1.1.1.21, 1.1.1.139 | k141_144780_1509_709 | -
Alditol:NAD+ 1-oxidoreductase | NAD + Alditol <=> H+ + NADH + Aldose | cytosol | 1.1.1.21, 1.1.1.139 | k141_144780_1509_709 | -
Alditol:NADP+ 1-oxidoreductase | NADP + Alditol <=> H+ + NADPH + Aldose | cytosol | 1.1.1.21, 1.1.1.139 | k141_144780_1509_709 | -
galactitol:NAD+ 1-oxidoreductase | H+ + NADH + Galactose <=> NAD + Dulcose | cytosol | 1.1.1.21, 1.1.1.139 | k141_144780_1509_709 | -
galactitol:NADP+ 1-oxidoreductase | H+ + NADPH + Galactose <=> NADP + Dulcose | cytosol | 1.1.1.21, 1.1.1.139 | k141_144780_1509_709 | -
galactitol:NAD+ 1-oxidoreductase | H+ + NADH + beta D-Galactose <=> NAD + Dulcose | cytosol | 1.1.1.21, 1.1.1.139 | k141_144780_1509_709 | -
galactitol:NAD+ 1-oxidoreductase | H+ + NADH + alpha-D-Galactose <=> NAD + Dulcose | cytosol | 1.1.1.21, 1.1.1.139 | k141_144780_1509_709 | -
galactitol:NADP+ 1-oxidoreductase | H+ + NADPH + beta D-Galactose <=> NADP + Dulcose | cytosol | 1.1.1.21, 1.1.1.139 | k141_144780_1509_709 | -
galactitol:NADP+ 1-oxidoreductase | H+ + NADPH + alpha-D-Galactose <=> NADP + Dulcose | cytosol | 1.1.1.21, 1.1.1.139 | k141_144780_1509_709 | -
xylitol:NADP+ oxidoreductase | NADP + Xylitol <=> H+ + NADPH + alpha-D-Xylose | cytosol | 1.1.1.21, 1.1.1.139 | k141_144780_1509_709 | -
xylitol:NADP+ oxidoreductase | NADP + Xylitol <=> H+ + NADPH + beta-D-Xylose | cytosol | 1.1.1.21, 1.1.1.139 | k141_144780_1509_709 | -
L-Arabitol:NAD+ 1-oxidoreductase | NAD + L-Lyxitol <=> H+ + NADH + beta-L-Arabinose | cytosol | 1.1.1.21, 1.1.1.139 | k141_144780_1509_709 | -
L-Arabitol:NADP+ 1-oxidoreductase | NADP + L-Lyxitol <=> H+ + NADPH + beta-L-Arabinose | cytosol | 1.1.1.21, 1.1.1.139 | k141_144780_1509_709 | -
L-Arabitol:NAD+ 1-oxidoreductase | NAD + L-Lyxitol <=> H+ + NADH + alpha-L-Arabinose | cytosol | 1.1.1.21, 1.1.1.139 | k141_144780_1509_709 | -
L-Arabitol:NADP+ 1-oxidoreductase | NADP + L-Lyxitol <=> H+ + NADPH + alpha-L-Arabinose | cytosol | 1.1.1.21, 1.1.1.139 | k141_144780_1509_709 | -
Propane-1,2-diol:NAD+ 1-oxidoreductase | NADP + (2S)-propane-1,2-diol <=> H+ + NADPH + L-Lactaldehyde | cytosol | 1.1.1.21, 1.1.1.139 | k141_144780_1509_709 | -
Propane-1,2-diol:NAD+ 1-oxidoreductase | NADP + (R)-1,2-Propanediol <=> H+ + NADPH + D-Lactaldehyde | cytosol | 1.1.1.21, 1.1.1.139 | k141_144780_1509_709 | -